Cardiolipin Biosynthesis CL(i-16:0/17:0/17:0/i-24:0) (PW323562)

Organism: Mus musculus
Category: Metabolic
Propagated by homology from PW239566

Description:
Cardiolipin (CL) is an important component of the inner mitochondrial membrane where it constitutes about 20% of the total lipid composition. It is essential for the optimal function of numerous enzymes that are involved in mitochondrial energy metabolism (Wikipedia). Cardiolipin biosynthesis occurs mainly in the mitochondria, but there also exists an alternative synthesis route for CDP-diacylglycerol that takes place in the endoplasmic reticulum. This second route may supplement this pathway. All membrane-localized enzymes are coloured dark green in the image. First, dihydroxyacetone phosphate (or glycerone phosphate) from glycolysis is used by the cytosolic enzyme glycerol-3-phosphate dehydrogenase [NAD(+)] to synthesize sn-glycerol 3-phosphate. Second, the mitochondrial outer membrane enzyme glycerol-3-phosphate acyltransferase esterifies an acyl-group to the sn-1 position of sn-glycerol 3-phosphate to form 1-acyl-sn-glycerol 3-phosphate (lysophosphatidic acid or LPA). Third, the enzyme 1-acyl-sn-glycerol-3-phosphate acyltransferase converts LPA into phosphatidic acid (PA or 1,2-diacyl-sn-glycerol 3-phosphate) by esterifying an acyl-group to the sn-2 position of the glycerol backbone. PA is then transferred to the inner mitochondrial membrane to continue cardiolipin synthesis. Fourth, magnesium-dependent phosphatidate cytidylyltransferase catalyzes the conversion of PA into CDP-diacylglycerol. Fifth, CDP-diacylglycerol--glycerol-3-phosphate 3-phosphatidyltransferase synthesizes phosphatidylglycerophosphate (PGP). Sixth, phosphatidylglycerophosphatase and protein-tyrosine phosphatase dephosphorylates PGP to form phosphatidylglycerol (PG). Last, cardiolipin synthase catalyzes the synthesis of cardiolipin by transferring a phosphatidyl group from a second CDP-diacylglycerol to PG. It requires a divalent metal cation cofactor.

Reactions among these elements:
1. Dihydroxyacetone phosphate + NADH => Glycerol 3-phosphate + NAD; catalysed by Glycerol-3-phosphate dehydrogenase [NAD(+)], cytoplasmic (Gpd1)

Proteins:
Glycerol-3-phosphate dehydrogenase [NAD(+)], cytoplasmic (Gpd1, P13707); Glycerol-3-phosphate dehydrogenase [NAD(+)], cytoplasmic (Gpd1, Q5DTS5); 1-Acyl-sn-glycerol-3-phosphate acyltransferase epsilon (Agpat5, Q9D1E8); 1-acyl-sn-glycerol-3-phosphate acyltransferase epsilon (Agpat5, Q8CGN6); Phosphatidate cytidylyltransferase 2 (Cds2, Q99L43); Phosphatidate cytidylyltransferase 2 (Cds2, Q6NSU1); CDP-diacylglycerol--glycerol-3-phosphate 3-phosphatidyltransferase, mitochondrial (Pgs1, Q8BHF7); CDP-diacylglycerol--glycerol-3-phosphate 3-phosphatidyltransferase, mitochondrial (Pgs1, Q8R4R7); Phosphatidylglycerophosphatase and protein-tyrosine phosphatase 1 (Ptpmt1, Q66GT5); Phosphatidylglycerophosphatase and protein-tyrosine phosphatase 1 (Ptpmt1, Q9D622); Glycerol-3-phosphate acyltransferase; Cardiolipin synthase

Genes in the diagram:
Gpam, Crls1

Metabolites:
Coenzyme A; Cytidine monophosphate; Cytidine triphosphate; Dihydroxyacetone phosphate; Glycerol 3-phosphate; Heptadecanoyl-CoA; Hydrogen Ion; Isohexadecanoyl-CoA; NAD; NADH; PG(16:0/16:0); Phosphate; Pyrophosphate; Water